PRPP Biosynthesis (SMP0428970)

Organism: Fusobacterium gonidiaformans 3-1-5R
Category: Metabolite Pathway / Metabolic
Propagated by homology from SMP0000926

Description
The biosynthesis of phosphoribosyl pyrophosphate begins as a product of the pentose phosphate and D-ribose 5-phosphate interaction. When catalyzed with a phosphopentomutase, the product is a ribose 1-phosphate. Ribose 1-phosphate can interact spontaneously with ATP resulting in a release of hydrogen ion, ADP and a ribose 1,5-biphosphate. Ribose 1,5-biphosphate is then phosphorylated through a ribose 1,5-bisphosphokinase resulting in the release of ADP and phosphoribosyl pyrophosphate. Phosphoribosyl pyrophosphate will then participate in the purine nucleotides de novo biosynthesis pathway. Alternatively pentose phosphate and D-ribose 5-phosphate's interaction can be phosphorylated through an ATP driven ribose-phosphate diphosphokinase resulting in a release of a hydrogen ion, an AMP and a phosphoribosyl pyrophosphate which will again participate in the purine nucleotides de novo biosynthesis pathway.